Chemical_SBO_model_complete_after_complete_adding_reactions (manuelgloeckler/ncmw): Purine and Pyrimidine Biosynthesis
Organism: an organism or community that the file does not name
20 reactions and 18 genes.
The model file names no subsystems; reactions are grouped by the subsystem or pathway that their identifiers have in BiGG, VMH, KEGG or MetaCyc, so a group may be only a fragment of its pathway.

1. Adenylosuccinate synthase, EC 6.3.4.4
   L-Aspartate + GTP + IMP → N6-(1,2-Dicarboxyethyl)-AMP + GDP + 2 H+ + Phosphate  (cytosol)
   Genes: NP_439775.1

2. Adenylsuccinate lyase, EC 4.3.2.2
   N6-(1,2-Dicarboxyethyl)-AMP ⇌ AMP + Fumarate  (cytosol)
   Genes: NP_438799.1

3. Adenylosuccinate lyase, EC 4.3.2.2
   (S)-2-[5-Amino-1-(5-phospho-D-ribosyl)imidazole-4-carboxamido]succinate ⇌ 5-Amino-1-(5-Phospho-D-ribosyl)imidazole-4-carboxamide + Fumarate  (cytosol)
   Genes: NP_438799.1

4. Phosphoribosylaminoimidazolecarboxamide formyltransferase, EC 2.1.2.3
   10-Formyltetrahydrofolate + 5-Amino-1-(5-Phospho-D-ribosyl)imidazole-4-carboxamide ⇌ 5-Formamido-1-(5-phospho-D-ribosyl)imidazole-4-carboxamide + 5,6,7,8-Tetrahydrofolate  (cytosol)
   Genes: NP_439048.1

5. IMP cyclohydrolase, EC 3.5.4.10
   H2O + IMP ⇌ 5-Formamido-1-(5-phospho-D-ribosyl)imidazole-4-carboxamide  (cytosol)
   Genes: NP_439048.1

6. Phosphoribosylglycinamide formyltransferase, EC 2.1.2.2
   10-Formyltetrahydrofolate + N1-(5-Phospho-D-ribosyl)glycinamide ⇌ N2-Formyl-N1-(5-phospho-D-ribosyl)glycinamide + H+ + 5,6,7,8-Tetrahydrofolate  (cytosol)
   Genes: NP_439577.1

7. Phosphoribosylformylglycinamidine synthase, EC 6.3.5.3
   ATP + N2-Formyl-N1-(5-phospho-D-ribosyl)glycinamide + L-Glutamine + H2O → ADP + 2-(Formamido)-N1-(5-phospho-D-ribosyl)acetamidine + L-Glutamate + H+ + Phosphate  (cytosol)
   Genes: NP_438911.1

8. Phosphoribosylaminoimidazole synthase, EC 6.3.3.1
   ATP + 2-(Formamido)-N1-(5-phospho-D-ribosyl)acetamidine → ADP + 5-amino-1-(5-phospho-D-ribosyl)imidazole + 2 H+ + Phosphate  (cytosol)
   Genes: NP_439578.1

9. Phosphoribosylaminoimidazole carboxylase, EC 6.3.4.18
   5-amino-1-(5-phospho-D-ribosyl)imidazole + ATP + Bicarbonate → 5-phosphoribosyl-5-carboxyaminoimidazole + ADP + H+ + Phosphate  (cytosol)
   Genes: NP_439758.1

10. Phosphoribosylaminoimidazole carboxylase (mutase rxn), EC 5.4.99.18
   5-amino-1-(5-phospho-D-ribosyl)imidazole-4-carboxylate ⇌ 5-phosphoribosyl-5-carboxyaminoimidazole  (cytosol)
   Genes: NP_439757.1

11. CTP synthase (glutamine), EC 6.3.4.2
   ATP + L-Glutamine + H2O + UTP → ADP + CTP + L-Glutamate + 2 H+ + Phosphate  (cytosol)
   Genes: NP_439233.1

12. Dihydoorotic acid dehydrogenase (quinone8)
   (S)-Dihydroorotate + Ubiquinone-8 → Orotate + Ubiquinol-8  (cytosol)
   Genes: NP_439554.1

13. Orotate phosphoribosyltransferase, EC 2.4.2.10
   Orotidine 5'-phosphate + Diphosphate ⇌ Orotate + 5-Phospho-alpha-D-ribose 1-diphosphate  (cytosol)
   Genes: NP_438441.1

14. Glutamine phosphoribosyldiphosphate amidotransferase, EC 2.4.2.14
   L-Glutamine + H2O + 5-Phospho-alpha-D-ribose 1-diphosphate → L-Glutamate + Diphosphate + 5-Phospho-beta-D-ribosylamine  (cytosol)
   Genes: NP_439363.1

15. Phosphoribosylglycinamide synthase, EC 6.3.4.13
   ATP + Glycine + 5-Phospho-beta-D-ribosylamine ⇌ ADP + N1-(5-Phospho-D-ribosyl)glycinamide + H+ + Phosphate  (cytosol)
   Genes: NP_439049.1

16. Dihydroorotic acid (menaquinone-8)
   (S)-Dihydroorotate + Menaquinone 8 → Menaquinol 8 + Orotate  (cytosol)
   Genes: NP_439554.1

17. IMP dehydrogenase, EC 1.1.1.205
   H2O + IMP + NAD+ → H+ + NADH + Xanthosine 5'-phosphate  (cytosol)
   Genes: G_NP_438392_1 or NP_438819.1

18. GMP synthase, EC 6.3.5.2
   ATP + L-Glutamine + H2O + Xanthosine 5'-phosphate → AMP + L-Glutamate + GMP + 2 H+ + Diphosphate  (cytosol)
   Genes: NP_438394.1

19. Orotidine-5'-phosphate decarboxylase, EC 4.1.1.23
   H+ + Orotidine 5'-phosphate → CO2 + UMP  (cytosol)
   Genes: NP_439380.1

20. Phosphoribosylaminoimidazolesuccinocarboxamide synthase, EC 6.3.2.6
   5-amino-1-(5-phospho-D-ribosyl)imidazole-4-carboxylate + L-Aspartate + ATP → (S)-2-[5-Amino-1-(5-phospho-D-ribosyl)imidazole-4-carboxamido]succinate + ADP + H+ + Phosphate  (cytosol)
   Genes: NP_439867.2

Genes: NP_438799.1, NP_439775.1, NP_439048.1, NP_439758.1, NP_439757.1, NP_439233.1, NP_439554.1, NP_439577.1, NP_439363.1, NP_438394.1, G_NP_438392_1, NP_438819.1, NP_439380.1, NP_438441.1, NP_439049.1, NP_439578.1, NP_439867.2, NP_438911.1